One subsystem of 2015_03_05_model (marichards/methanococcus), a genome-scale metabolic model of an organism or community that the file does not name: 8 reactions and 4 genes.
The model file names no subsystems; reactions are grouped by the subsystem or pathway that their identifiers have in BiGG, VMH, KEGG or MetaCyc, so a group may be only a fragment of its pathway.

reaction | equation | compartment | EC | gene rule | PMID
GTP 7,8-8,9-dihydrolase | H2O + GTP → Formamidopyrimidine_nucleoside_triphosphate | cytosol | 3.5.4.16 | mmp0034 | -
Formamidopyrimidine nucleoside triphosphate 7,8-8,9-dihydrolase | H2O + Formamidopyrimidine_nucleoside_triphosphate ⇌ H + 2_5-Diaminopyrimidine_nucleoside_triphosphate + Formate | cytosol | 3.5.4.16 | mmp0034 | -
GTP 7,8-8,9-dihydrolase | 2_5-Diaminopyrimidine_nucleoside_triphosphate ⇌ 2_5-Diamino-6-5'-triphosphoryl-3'_4'-trihydroxy-2'-oxopentyl-_amino-4-oxopyrimidine | cytosol | 3.5.4.16, 6.-.-.- | mmp0034 | -
2-Amino-4-hydroxy-6-(erythro-1,2,3-trihydroxypropyl) | 2_5-Diamino-6-5'-triphosphoryl-3'_4'-trihydroxy-2'-oxopentyl-_amino-4-oxopyrimidine → H2O + 7_8-Dihydroneopterin_3'-triphosphate | cytosol | 3.5.4.16 | mmp0034 | -
chorismate:L-glutamine aminotransferase | L-Glutamine + Chorismate ⇌ L-Glutamate + ADC | cytosol | 2.6.1.85 | mmp1005 | -
Dihydroneopterin monophosphate dephosphorylase | H2O + Dihydroneopterin_phosphate ⇌ H + Phosphate + Dihydroneopterin | cytosol | 3.6.1.- | - | -
Dihydroneopterin aldolase | Dihydroneopterin ⇌ 6-hydroxymethyl_dihydropterin + Glycolaldehyde | cytosol | 4.1.2.25 | mmp0243 | -
ATP:2-amino-4-hydroxy-6-hydroxymethyl-7,8-dihydropteridine | ATP + 6-hydroxymethyl_dihydropterin ⇌ AMP + 2-Amino-4-hydroxy-6-hydroxymethyl-7-8-dihydropteridinediphosphate | cytosol | 2.7.6.3 | mmp0579 | -

Genes: mmp0034, mmp1005, mmp0243, mmp0579

Subsystem: Folate biosynthesis